Cardiolipin Biosynthesis CL(i-12:0/a-15:0/a-15:0/25:0) (SMP0362586)

Organism: Homo sapiens
Category: Metabolite Pathway / Metabolic

Description
Cardiolipin (CL) is an important component of the inner mitochondrial membrane where it constitutes about 20% of the total lipid composition. It is essential for the optimal function of numerous enzymes that are involved in mitochondrial energy metabolism (Wikipedia). Cardiolipin biosynthesis occurs mainly in the mitochondria, but there also exists an alternative synthesis route for CDP-diacylglycerol that takes place in the endoplasmic reticulum. This second route may supplement this pathway. All membrane-localized enzymes are coloured dark green in the image. First, dihydroxyacetone phosphate (or glycerone phosphate) from glycolysis is used by the cytosolic enzyme glycerol-3-phosphate dehydrogenase [NAD(+)] to synthesize sn-glycerol 3-phosphate. Second, the mitochondrial outer membrane enzyme glycerol-3-phosphate acyltransferase esterifies an acyl-group to the sn-1 position of sn-glycerol 3-phosphate to form 1-acyl-sn-glycerol 3-phosphate (lysophosphatidic acid or LPA). Third, the enzyme 1-acyl-sn-glycerol-3-phosphate acyltransferase converts LPA into phosphatidic acid (PA or 1,2-diacyl-sn-glycerol 3-phosphate) by esterifying an acyl-group to the sn-2 position of the glycerol backbone. PA is then transferred to the inner mitochondrial membrane to continue cardiolipin synthesis. Fourth, magnesium-dependent phosphatidate cytidylyltransferase catalyzes the conversion of PA into CDP-diacylglycerol. Fifth, CDP-diacylglycerol--glycerol-3-phosphate 3-phosphatidyltransferase synthesizes phosphatidylglycerophosphate (PGP). Sixth, phosphatidylglycerophosphatase and protein-tyrosine phosphatase dephosphorylates PGP to form phosphatidylglycerol (PG). Last, cardiolipin synthase catalyzes the synthesis of cardiolipin by transferring a phosphatidyl group from a second CDP-diacylglycerol to PG. It requires a divalent metal cation cofactor.

Reactions among these elements
1. Dihydroxyacetone phosphate + NADH => Glycerol 3-phosphate + NAD; enzyme: Glycerol-3-phosphate dehydrogenase [NAD(+)], cytoplasmic (GPD1)
2. Isododecanoyl-CoA + Glycerol 3-phosphate => Coenzyme A + LysoPA(i-12:0/0:0); enzyme: Glycerol-3-phosphate acyltransferase (GPAM)
3. LysoPA(i-12:0/0:0) + Anteisopentadecanoyl-CoA => PA(i-12:0/a-15:0) + Coenzyme A; enzyme: 1-Acyl-sn-glycerol-3-phosphate acyltransferase epsilon (AGPAT5)
4. Cytidine triphosphate + PA(i-12:0/a-15:0) => Pyrophosphate + CDP-DG(i-12:0/a-15:0); enzyme: Phosphatidate cytidylyltransferase 2 (CDS2)
5. CDP-DG(i-12:0/a-15:0) + Glycerol 3-phosphate => PGP(i-12:0/a-15:0) + Cytidine monophosphate; enzyme: CDP-diacylglycerol--glycerol-3-phosphate 3-phosphatidyltransferase, mitochondrial (PGS1)

Proteins
Glycerol-3-phosphate dehydrogenase [NAD(+)], cytoplasmic (GPD1, P21695); 1-Acyl-sn-glycerol-3-phosphate acyltransferase epsilon (AGPAT5, Q9NUQ2); Phosphatidate cytidylyltransferase 2 (CDS2, O95674); CDP-diacylglycerol--glycerol-3-phosphate 3-phosphatidyltransferase, mitochondrial (PGS1, Q32NB8); Phosphatidylglycerophosphatase and protein-tyrosine phosphatase 1 (PTPMT1, Q8WUK0); Cardiolipin synthase (CRLS1, Q9UJA2); Glycerol-3-phosphate acyltransferase

Genes in the diagram
GPAM

Metabolites
Anteisopentadecanoyl-CoA; CDP-DG(i-12:0/a-15:0); Coenzyme A; Cytidine monophosphate; Cytidine triphosphate; Dihydroxyacetone phosphate; Glycerol 3-phosphate; Hydrogen Ion; Isododecanoyl-CoA; LysoPA(i-12:0/0:0); NAD; NADH; PA(i-12:0/a-15:0); PG(16:0/16:0); PGP(i-12:0/a-15:0); Phosphate; Pyrophosphate; Water

References
PMID 16678169, PMID 21173190, PMID 22409430, PMID 18238778, PMID 16460752, PMID 24549054, PMID 7772607, PMID 14702039, PMID 17974005